Path2Models BMID000000140913: Valine, leucine and isoleucine degradation
Organism: Francisella tularensis subsp. tularensis TIGB03
10 reactions and 6 genes.
The model assigns no subsystems; reactions are grouped by the KEGG pathway of their KEGG reaction, so a group may be only a fragment of its pathway. Arrows are two-way because the pipeline did not curate directions.

1. L-Isoleucine:oxygen oxidoreductase (deaminating) (MNXR5949_i), EC 1.4.3.2
   H2O + L-isoleucine zwitterion + dioxygen ⇌ NH4(+) + hydrogen peroxide + (S)-3-methyl-2-oxovalerate  (intracellular)
   Genes: FTU_0234

2. L-Isoleucine:2-oxoglutarate aminotransferase (MNXR31743_i), EC 2.6.1.42, 2.6.1.67
   2-oxoglutarate + L-isoleucine zwitterion ⇌ (S)-3-methyl-2-oxovalerate + L-glutamate  (intracellular)
   Genes: FTU_0234

3. R07603 (MNXR60447_i), EC 1.2.4.4
   2 H(+) + (S)-3-methyl-2-oxovalerate + Thiamine diphosphate ⇌ CO(2) + 2-Methyl-1-hydroxybutyl-TPP  (intracellular)
   Genes: FTU_1498

4. R07604 (MNXR60448_i), EC 1.2.4.4
   H(+) + [Dihydrolipoyllysine-residue (2-methylpropanoyl)transferase] S-(2-methylbutanoyl)dihydrolipoyllysine + Thiamine diphosphate ⇌ 2-Methyl-1-hydroxybutyl-TPP + Enzyme N6-(lipoyl)lysine  (intracellular)
   Genes: FTU_1498

5. enzyme N6-(dihydrolipoyl)lysine:NAD+ oxidoreductase (MNXR60456_i), EC 1.8.1.4
   H(+) + NADH(2-) + Enzyme N6-(lipoyl)lysine ⇌ dihydrolipoylprotein + NAD(+)  (intracellular)
   Genes: FTU_1498 or FTU_0072 or FTU_0073 or FTU_1499 or FTU_1500

6. (S)-2-methylbutanoyl-CoA:enzyme N6-(dihydrolipoyl)lysine S-(2-methylbutanoyl)transferase (MNXR59455_i), EC 2.3.1.168
   dihydrolipoylprotein + 2-methylbutanoyl-CoA ⇌ CoA + [Dihydrolipoyllysine-residue (2-methylpropanoyl)transferase] S-(2-methylbutanoyl)dihydrolipoyllysine  (intracellular)
   Genes: FTU_1498

7. L-leucine:NAD+ oxidoreductase (deaminating) (MNXR5732_i), EC 1.4.1.9
   H(+) + NADH(2-) + NH4(+) + 4-methyl-2-oxopentanoate ⇌ L-leucine zwitterion + H2O + NAD(+)  (intracellular)
   Genes: FTU_0234

8. L-Leucine:2-oxoglutarate aminotransferase (MNXR31792_i), EC 2.6.1.42, 2.6.1.6, 2.6.1.67
   4-methyl-2-oxopentanoate + L-glutamate ⇌ L-leucine zwitterion + 2-oxoglutarate  (intracellular)
   Genes: FTU_0234

9. L-Valine:2-oxoglutarate aminotransferase (MNXR32586_i), EC 2.6.1.42, 2.6.1.6
   3-methyl-2-oxobutanoate + L-glutamate ⇌ L-valine zwitterion + 2-oxoglutarate  (intracellular)
   Genes: FTU_0234

10. L-Valine:NAD+ oxidoreductase(deaminating) (MNXR14818_i), EC 1.4.1.23, 1.4.1.9
   H(+) + NADH(2-) + NH4(+) + 3-methyl-2-oxobutanoate ⇌ L-valine zwitterion + H2O + NAD(+)  (intracellular)
   Genes: FTU_0234

Genes: FTU_1498, FTU_0072, FTU_0073, FTU_1499, FTU_1500, FTU_0234